One subsystem of Recon4_OVCA (SysBioChalmers/EnzymeConstrained_humanModels), a genome-scale metabolic model of Homo sapiens: 39 reactions and 51 genes.

1. HMR_4111, EC 1.1.1.42
   oxalosuccinate -> AKG + CO2  (cytosol)
   Genes: IDH1 or IDH2

2. HMR_4112, EC 1.1.1.42
   oxalosuccinate -> AKG + CO2  (mitochondria)
   Genes: IDH1 or IDH2

3. HMR_4209, EC 1.2.4.2
   AKG + thiamin-PP -> 3-carboxy-1-hydroxypropyl-ThPP + CO2  (mitochondria)
   Genes: OGDH or DHTKD1 or OGDHL

4. HMR_6413, EC 1.2.4.2
   3-carboxy-1-hydroxypropyl-ThPP + lipoamide -> S-succinyldihydrolipoamide + thiamin-PP  (mitochondria)
   Genes: OGDH or DHTKD1 or OGDHL

5. HMR_6414, EC 2.3.1.61
   CoA + S-succinyldihydrolipoamide <-> dihydrolipoamide + succinyl-CoA  (mitochondria)
   Genes: DLST

6. HMR_3787, EC 2.8.3.5
   acetoacetate + succinyl-CoA -> acetoacetyl-CoA + succinate  (mitochondria)
   Genes: OXCT1 or OXCT2

7. HMR_4147, EC 6.2.1.4
   CoA + GTP + succinate <-> GDP + Pi + succinyl-CoA  (mitochondria)
   Genes: KANK1 or SUCLA2 or SUCLG1 or SUCLG2

8. HMR_4152, EC 6.2.1.5
   ADP + Pi + succinyl-CoA <-> ATP + CoA + succinate  (mitochondria)
   Genes: SUCLA2 or SUCLG1 or SUCLG2

9. HMR_4652, EC 1.3.5.1
   fumarate + ubiquinol <-> succinate + ubiquinone  (mitochondria)
   Genes: SDHA or SDHB or SDHC or SDHD

10. HMR_8743, EC 1.3.5.1
   FADH2 + fumarate <-> FAD + succinate  (mitochondria)
   Genes: SDHA or SDHB or SDHC or SDHD

11. HMR_5297, EC 1.2.4.2
   AKG + CoA + NAD+ -> CO2 + H+ + NADH + succinyl-CoA  (mitochondria)
   Genes: DLD or OGDH or PDHX or DLST or DHTKD1 or OGDHL

12. HMR_6411, EC 1.2.4.2
   AKG + lipoamide -> CO2 + S-succinyldihydrolipoamide  (mitochondria)
   Genes: OGDH or DHTKD1 or OGDHL

13. HMR_4113, EC 1.1.1.42
   oxalosuccinate -> AKG + CO2  (peroxisome)
   Genes: IDH1 or IDH2

14. HMR_4149, EC 2.3.3.8
   ATP + citrate + CoA -> acetyl-CoA + ADP + OAA + Pi  (cytosol)
   Genes: ACLY

15. HMR_4139, EC 1.1.1.37
   H+ + NADH + OAA <-> malate + NAD+  (cytosol)
   Genes: MDH1 or MDH1B

16. HMR_4408, EC 4.2.1.2
   fumarate + H2O <-> malate  (cytosol)
   Genes: FH

17. HMR_4410, EC 4.2.1.2
   fumarate + H2O <-> malate  (mitochondria)
   Genes: FH

18. HMR_4141, EC 1.1.1.37
   H+ + NADH + OAA <-> malate + NAD+  (mitochondria)
   Genes: MDH2

19. HMR_4454, EC 4.2.1.3
   citrate <-> isocitrate  (cytosol)
   Genes: ACO1 or IREB2

20. HMR_0710, EC 1.1.1.42
   isocitrate + NADP+ -> AKG + CO2 + H+ + NADPH  (cytosol)
   Genes: IDH1 or IDH2

21. HMR_4585, EC 1.1.1.42
   H+ + NADPH + oxalosuccinate <-> isocitrate + NADP+  (cytosol)
   Genes: IDH1 or IDH2

22. HMR_4458, EC 4.2.1.3
   cis-aconitate + H2O <-> citrate  (mitochondria)
   Genes: ACO2 or ACO1

23. HMR_4145, EC 2.3.3.1, 2.3.3.3
   citrate + CoA <-> acetyl-CoA + H2O + OAA  (mitochondria)
   Genes: CS

24. HMR_4456, EC 4.2.1.3
   citrate <-> isocitrate  (mitochondria)
   Genes: ACO2 or ACO1

25. HMR_3957, EC 1.1.1.41
   isocitrate + NAD+ -> AKG + CO2 + H+ + NADH  (mitochondria)
   Genes: IDH3G or IDH3B or IDH3A

26. HMR_3958, EC 1.1.1.42
   isocitrate + NADP+ -> AKG + CO2 + H+ + NADPH  (mitochondria)
   Genes: IDH1 or IDH2

27. HMR_4586, EC 1.1.1.42
   H+ + NADPH + oxalosuccinate <-> isocitrate + NADP+  (mitochondria)
   Genes: IDH1 or IDH2

28. HMR_4588, EC 1.1.1.42
   H+ + NADH + oxalosuccinate <-> isocitrate + NAD+  (mitochondria)
   Genes: IDH1 or IDH2

29. HMR_4589, EC 4.2.1.3
   cis-aconitate + H2O <-> isocitrate  (mitochondria)
   Genes: ACO2 or ACO1

30. HMR_5294, EC 4.1.-.-
   citrate -> acetate + OAA  (mitochondria)
   Genes: CLYBL

31. HMR_4465, EC 1.1.1.79, 1.1.1.81
   H+ + hydroxypyruvate + NADPH -> glycerate + NADP+  (cytosol)
   Genes: GRHPR

32. HMR_4587, EC 1.1.1.42
   H+ + NADPH + oxalosuccinate <-> isocitrate + NADP+  (peroxisome)
   Genes: IDH1 or IDH2

33. HMR_8772, EC 2.7.1.3
   ATP + D-xylulose -> ADP + D-xylulose-1-phosphate  (cytosol)
   Genes: KHK

34. HMR_8773, EC 4.1.2.13
   D-xylulose-1-phosphate <-> DHAP + glycolaldehyde  (cytosol)
   Genes: ALDOC or ALDOB or ALDOA

35. HMR_8775, EC 1.2.1.4, 1.2.1.5
   glycolaldehyde + H2O + NAD+ -> glycolate + H+ + NADH  (cytosol)
   Genes: ALDH3B1 or ALDH3A2 or ALDH3A1 or ALDH3B2 or ALDH9A1 or ALDH7A1 or ALDH1A3

36. HMR_8777
   hydroxypyruvate -> CO2 + glycolaldehyde  (mitochondria)

37. HMR_8778, EC 1.2.1.3
   glycolaldehyde + H2O + NAD+ -> glycolate + H+ + NADH  (mitochondria)
   Genes: ALDH3A2 or ALDH2 or ALDH1B1 or ALDH9A1 or ALDH7A1

38. HMR_8780, EC 1.1.1.27
   glyoxalate + H2O + NAD+ -> H+ + NADH + oxalate  (cytosol)
   Genes: LDHB or UEVLD or LDHC or LDHAL6A or LDHD or LDHAL6B

39. HMR_8782, EC 1.1.1.79, 1.1.1.81
   H+ + hydroxypyruvate + NADH -> glycerate + NAD+  (cytosol)
   Genes: GRHPR

Genes: IDH1, IDH2, OXCT1, OXCT2, IDH3G, IDH3B, IDH3A, MDH1, MDH1B, MDH2, CS, KANK1, SUCLA2, SUCLG1, SUCLG2, ACLY, OGDH, DHTKD1, OGDHL, FH, ACO1, IREB2, ACO2, GRHPR, SDHA, SDHB, SDHC, SDHD, CLYBL, DLD, PDHX, DLST, KHK, ALDOC, ALDOB, ALDOA, ALDH3B1, ALDH3A2, ALDH3A1, ALDH3B2, ALDH9A1, ALDH7A1, ALDH1A3, ALDH2, ALDH1B1, LDHB, UEVLD, LDHC, LDHAL6A, LDHD, LDHAL6B

Subsystem: Tricarboxylic acid cycle and glyoxylate/dicarboxylate metabolism